Path2Models BMID000000140359: Ether lipid metabolism
Organism: Clostridium botulinum (strain Hall / ATCC 3502 / NCTC 13319 / Type A)
2 reactions and 1 gene.
The model assigns no subsystems; reactions are grouped by the KEGG pathway of their KEGG reaction, so a group may be only a fragment of its pathway. Arrows are two-way because the pipeline did not curate directions.

1. Plasmenylethanolamine ethanolamine phosphohydrolase (MNXR17265_i), EC 3.1.4.3
   H(+) + phosphoethanolamine + 1-O-(alk-1-enyl)-2-O-acylglycerol <-> 1-(alk-1-enyl)-2-acyl-sn-glycero-3-phosphoethanolamine + H2O  (intracellular)
   Genes: CLC_2507

2. R07384 (MNXR17268_i), EC 2.7.8.1
   H(+) + 1-(alk-1-enyl)-2-acyl-sn-glycero-3-phosphoethanolamine + CMP <-> 1-O-(alk-1-enyl)-2-O-acylglycerol + CDP-ethanolamine(1-)  (intracellular)
   Genes: CLC_2507